Pathway: One carbon pool by folate - Chlamydia trachomatis RC-J/966
KEGG pathway ctmj00670
Organism: Chlamydia trachomatis RC-J/966 (Prokaryotes > Bacteria > Chlamydiota > Chlamydia)
Genes are placed on KEGG's reference pathway by orthology. The organism may not use every step.
Class: Metabolism > Metabolism of cofactors and vitamins

C1-unit interconversion, prokaryotes (module M00140, partly present)
Step 1: Tetrahydrofolate <=> 5,10-Methylenetetrahydrofolate. 5,10-Methylenetetrahydrofolate + Glycine + H2O <=> Tetrahydrofolate + L-Serine (R00945, EC 2.1.2.1). Catalysed by glycine hydroxymethyltransferase: CTRC966_02260.
Step 2: 5,10-Methylenetetrahydrofolate <=> 5,10-Methenyltetrahydrofolate. 5,10-Methylenetetrahydrofolate + NADP+ <=> 5,10-Methenyltetrahydrofolate + NADPH (R01220, EC 1.5.1.5). Catalysed by methylenetetrahydrofolate dehydrogenase (NADP+) / methenyltetrahydrofolate cyclohydrolase: CTRC966_00420.
Step 3: 5,10-Methenyltetrahydrofolate <=> 10-Formyltetrahydrofolate. 5,10-Methenyltetrahydrofolate + H2O <=> 10-Formyltetrahydrofolate + H+ (R01655, EC 3.5.4.9). Catalysed by methylenetetrahydrofolate dehydrogenase (NADP+) / methenyltetrahydrofolate cyclohydrolase: CTRC966_00420.
Step 4: 10-Formyltetrahydrofolate <=> Tetrahydrofolate. Reaction R00943. No gene is listed for this step.

Further reactions
* Dihydrofolate <=> Tetrahydrofolate. Tetrahydrofolate + NAD+ <=> Dihydrofolate + NADH + H+ (R00936, EC 1.5.1.3). Catalysed by dihydrofolate reductase: CTRC966_03225.
* Dihydrofolate <=> Tetrahydrofolate. Tetrahydrofolate + NADP+ <=> Dihydrofolate + NADPH + H+ (R00939, EC 1.5.1.3). Catalysed by dihydrofolate reductase: CTRC966_03225.
* Folinic acid => 5,10-Methenyltetrahydrofolate. ATP + Folinic acid + H+ <=> ADP + Orthophosphate + 5,10-Methenyltetrahydrofolate (R02301, EC 6.3.3.2). Catalysed by 5-formyltetrahydrofolate cyclo-ligase: CTRC966_03420.
* 10-Formyltetrahydrofolate => Tetrahydrofolate. L-Methionyl-tRNA + 10-Formyltetrahydrofolate <=> Tetrahydrofolate + N-Formylmethionyl-tRNA (R03940, EC 2.1.2.9). Catalysed by methionyl-tRNA formyltransferase: fmt (CTRC966_02795).
* Folate => Tetrahydrofolate. Tetrahydrofolate + 2 NAD+ <=> Folate + 2 NADH + 2 H+ (R00937, EC 1.5.1.3). Catalysed by dihydrofolate reductase: CTRC966_03225.
* Folate => Tetrahydrofolate. Tetrahydrofolate + 2 NADP+ <=> Folate + 2 NADPH + 2 H+ (R00940, EC 1.5.1.3). Catalysed by dihydrofolate reductase: CTRC966_03225.
* Folate <=> Dihydrofolate. Dihydrofolate + NAD+ <=> Folate + NADH + H+ (R02235, EC 1.5.1.3). Catalysed by dihydrofolate reductase: CTRC966_03225.
* Folate <=> Dihydrofolate. Dihydrofolate + NADP+ <=> Folate + NADPH + H+ (R02236, EC 1.5.1.3). Catalysed by dihydrofolate reductase: CTRC966_03225.
